One subsystem of AGORA2 Salmonella enterica subsp enterica serovar Montevideo str CT 02035278, a genome-scale metabolic model of Salmonella enterica subsp enterica serovar Montevideo str CT 02035278, version 2.01: 9 reactions and 11 genes.

reaction | equation | compartment | EC | gene rule | PMID
Acetyl Coenzyme A C-Acetyltransferase | 2 Acetyl-CoA <-> Acetoacetyl-CoA + CoA | cytosol | 2.3.1.9 | SEEM5278_RS46165 or SEEM5278_RS46165 | -
anthranilate synthase | chorismate + L-glutamine -> anthranilate + L-glutamate + H+ + Pyruvate | cytosol | 4.1.3.27 | 984240.3.1651_1.peg or 984240.3.1652_2_5.peg | -
anthranilate phosphoribosyltransferase | anthranilate + 5-Phospho-alpha-D-ribose 1-diphosphate -> Diphosphate + N-(5-Phospho-D-ribosyl)anthranilate | cytosol | 2.4.2.18 | 984240.3.1652_2_5.peg | -
phosphoribosylanthranilate isomerase | N-(5-Phospho-D-ribosyl)anthranilate <-> 1-(2-Carboxyphenylamino)-1-deoxy-D-ribulose 5-phosphate | cytosol | 5.3.1.24 | 984240.3.1653_9_6.peg or 984240.3.1654_9_6.peg | -
indole-3-glycerol-phosphate synthase | 1-(2-Carboxyphenylamino)-1-deoxy-D-ribulose 5-phosphate + H+ -> C-(3-Indolyl)-glycerol 3-phosphate + CO2 + H2O | cytosol | 4.1.1.48 | 984240.3.1653_9_6.peg or 984240.3.1654_9_6.peg | -
tryptophan synthase (indoleglycerol phosphate) | C-(3-Indolyl)-glycerol 3-phosphate + L-serine -> Glyceraldehyde 3-phosphate + H2O + L-tryptophan | cytosol | 4.2.1.20 | 984240.3.1655_11.peg or 984240.3.1656_10.peg | -
(1S,2R)-1-C-(indol-3-yl)glycerol 3-phosphate | C-(3-Indolyl)-glycerol 3-phosphate <-> Glyceraldehyde 3-phosphate + Indole | cytosol | 4.2.1.20 | SEEM5278_RS32915 and SEEM5278_RS32920 | -
tryptophan synthase (indole) | Indole + L-serine -> H2O + L-tryptophan | cytosol | 4.2.1.122, 4.2.1.20 | SEEM5278_RS32915 and SEEM5278_RS32920 | -
anthranilate synthase 2 | chorismate + Ammonium -> anthranilate + H2O + H+ + Pyruvate | cytosol | 4.1.3.27 | SEEM5278_RS32905 and SEEM5278_RS32910 | -

Subsystem: Tryptophan metabolism